One subsystem of AGORA2 Escherichia coli KTE158, a genome-scale metabolic model of Escherichia coli KTE158, version 2.01: 4 reactions and 6 genes.

1. Adenine Phosphoribosyltransferase, EC 2.4.2.7, 2.4.2.8
   Adenine + 5-Phospho-alpha-D-ribose 1-diphosphate => AMP + Diphosphate  (cytosol)
   Genes: WP_000127356.1 or A31C_RS17455
   Rhea 16612; KEGG R00190; MetaNetX MNXR95482

2. Guanine Phosphoribosyltransferase, EC 2.4.2.22, 2.4.2.7, 2.4.2.8
   Guanine + 5-Phospho-alpha-D-ribose 1-diphosphate => GMP + Diphosphate  (cytosol)
   Genes: A31C_RS19295 or A31C_RS18420
   Rhea 25427; KEGG R01229; MetaNetX MNXR100409

3. Hypoxanthine Phosphoribosyltransferase (Hypoxanthine), EC 2.4.2.8
   Hypoxanthine + 5-Phospho-alpha-D-ribose 1-diphosphate => IMP + Diphosphate  (cytosol)
   Genes: A31C_RS19295
   Rhea 17976; KEGG R01132; MetaNetX MNXR100752

4. uracil phosphoribosyltransferase, EC 2.4.2.9
   5-Phospho-alpha-D-ribose 1-diphosphate + uracil => Diphosphate + UMP  (cytosol)
   Genes: unknown gene and (WP_001295473.1 or A31C_RS06940)
   KEGG R00966; MetaNetX MNXR105142

Subsystem: Nucleotide salvage pathway